Degradation of aromatic compounds - Dermatobacter hominis
KEGG pathway dhi01220
Organism: Dermatobacter hominis (Prokaryotes > Bacteria > Actinomycetota > Dermatobacter)
Derived from the reference map by orthology, which does not show that the pathway is active here.
Only part of this genome's gene assignments is listed here.
Class: Pathway map

[Reactions]
* 2-Hydroxy-2,4-pentadienoate => 4-Hydroxy-2-oxopentanoate. 2-Hydroxy-2,4-pentadienoate + H2O <=> 4-Hydroxy-2-oxopentanoate (R02601, EC 4.2.1.80). Catalysed by 2-keto-4-pentenoate hydratase: LH044_03930.
* 4-Hydroxy-2-oxopentanoate => Pyruvate + Acetaldehyde. Acetaldehyde + Pyruvate <=> 4-Hydroxy-2-oxopentanoate (R00750, EC 4.1.3.39). Catalysed by 4-hydroxy 2-oxovalerate aldolase: dmpG (LH044_03945).
* Acetaldehyde => Acetyl-CoA. Acetaldehyde + CoA + NAD+ <=> Acetyl-CoA + NADH + H+ (R00228, EC 1.2.1.10). Catalysed by acetaldehyde dehydrogenase: LH044_03940.
* trans-Cinnamate => cis-3-(3-Carboxyethenyl)-3,5-cyclohexadiene-1,2-diol. trans-Cinnamate + Oxygen + NADH + H+ <=> cis-3-(3-Carboxyethenyl)-3,5-cyclohexadiene-1,2-diol + NAD+ (R06783, EC 1.14.12.19). Catalysed by 3-phenylpropionate/trans-cinnamate dioxygenase ferredoxin component: LH044_19260.
* 2-Hydroxycyclohexane-1-carbonyl-CoA => 2-Oxocyclohexane-1-carbonyl-CoA. 2-Hydroxycyclohexane-1-carbonyl-CoA + NAD+ <=> 2-Oxocyclohexane-1-carbonyl-CoA + NADH + H+ (R05582, EC 1.1.1.-). Catalysed by 2-hydroxycyclohexanecarboxyl-CoA dehydrogenase: LH044_03730, LH044_03850.
* 2-Carboxy-2,5-dihydro-5-oxofuran-2-acetate => 2-Oxo-2,3-dihydrofuran-5-acetate. 2-Carboxy-2,5-dihydro-5-oxofuran-2-acetate <=> 2-Oxo-2,3-dihydrofuran-5-acetate + CO2 (R03470, EC 4.1.1.44). Catalysed by 4-carboxymuconolactone decarboxylase: LH044_19755.
* epsilon-Caprolactone => 6-Hydroxyhexanoic acid. epsilon-Caprolactone + H2O <=> 6-Hydroxyhexanoic acid (R03751, EC 3.1.1.17, 3.1.1.83). Catalysed by gluconolactonase: LH044_04625; epsilon-lactone hydrolase: LH044_03110, LH044_05820, LH044_09395.
* 3,4-Dihydroxy-9,10-secoandrosta-1,3,5(10)-triene-9,17-dione => 3-Hydroxy-5,9,17-trioxo-4,5:9,10-disecoandrosta-1(10),2-dien-4-oate. 3,4-Dihydroxy-9,10-secoandrosta-1,3,5(10)-triene-9,17-dione + Oxygen <=> 3-Hydroxy-5,9,17-trioxo-4,5:9,10-disecoandrosta-1(10),2-dien-4-oate (R04597, EC 1.13.11.25). Catalysed by 3,4-dihydroxy-9,10-secoandrosta-1,3,5(10)-triene-9,17-dione 4,5-dioxygenase: LH044_03935.
* (4R,7R)-4-Isopropenyl-7-methyl-2-oxo-oxepanone => (3R)-6-Hydroxy-3-isopropenyl-heptanoate. (4R,7R)-4-Isopropenyl-7-methyl-2-oxo-oxepanone + H2O <=> (3R)-6-Hydroxy-3-isopropenyl-heptanoate (R06390, EC 3.1.1.83). Catalysed by epsilon-lactone hydrolase: LH044_03110, LH044_05820, LH044_09395.
* Phenylpropanoate => cis-3-(Carboxy-ethyl)-3,5-cyclo-hexadiene-1,2-diol. Phenylpropanoate + Oxygen + NADH + H+ <=> cis-3-(Carboxy-ethyl)-3,5-cyclo-hexadiene-1,2-diol + NAD+ (R06782, EC 1.14.12.19). Catalysed by 3-phenylpropionate/trans-cinnamate dioxygenase ferredoxin component: LH044_19260.
* 1-Hydroxymethylnaphthalene => 1-Naphthaldehyde. 1-Hydroxymethylnaphthalene + NAD+ <=> 1-Naphthaldehyde + NADH + H+ (R06917, EC 1.1.1.1). Catalysed by S-(hydroxymethyl)glutathione dehydrogenase / alcohol dehydrogenase: LH044_09605.
* (2-Naphthyl)methanol => 2-Naphthaldehyde. (2-Naphthyl)methanol + NAD+ <=> 2-Naphthaldehyde + NADH + H+ (R06927, EC 1.1.1.1). Catalysed by S-(hydroxymethyl)glutathione dehydrogenase / alcohol dehydrogenase: LH044_09605.
